Pathway: Metabolic pathways - Mesorhizobium jarvisii (part 3 of 10)
KEGG pathway mjr01100
Organism: Mesorhizobium jarvisii (Prokaryotes > Bacteria > Alphaproteobacteria > Mesorhizobium)
Genes are placed on KEGG's reference pathway by orthology. The organism may not use every step.

[NAD biosynthesis, aspartate => quinolinate => NAD (module M00115, complete in this genome)]
(4) Nicotinate D-ribonucleotide <=> Deamino-NAD+. ATP + Nicotinate D-ribonucleotide <=> Diphosphate + Deamino-NAD+ (R03005, EC 2.7.7.18). Catalysed by nicotinate-nucleotide adenylyltransferase: EB229_06190.
(5) Deamino-NAD+ <=> NAD+. ATP + Deamino-NAD+ + Ammonia <=> AMP + Diphosphate + NAD+ (R00189, EC 6.3.1.5). Catalysed by NAD+ synthase: nadE (EB229_13960), EB229_21500.

[Pantothenate biosynthesis, valine/L-aspartate => pantothenate (module M00119, complete in this genome)]
(1) L-Valine <=> 3-Methyl-2-oxobutanoic acid. Reaction R01214 (EB229_11445, EB229_28125), as in step 5 of module M00019.
(2) 3-Methyl-2-oxobutanoic acid <=> 2-Dehydropantoate. 5,10-Methylenetetrahydrofolate + 3-Methyl-2-oxobutanoic acid + H2O <=> Tetrahydrofolate + 2-Dehydropantoate (R01226, EC 2.1.2.11). Catalysed by 3-methyl-2-oxobutanoate hydroxymethyltransferase: EB229_18035, panB (EB229_24085), EB229_28140, panB (EB229_33475).
(3) 2-Dehydropantoate <=> (R)-Pantoate. (R)-Pantoate + NADP+ <=> 2-Dehydropantoate + NADPH + H+ (R02472, EC 1.1.1.169). Catalysed by 2-dehydropantoate 2-reductase: EB229_03105, EB229_03355.
(4) New starting compound: L-Aspartate <=> beta-Alanine. L-Aspartate <=> beta-Alanine + CO2 (R00489, EC 4.1.1.11). Catalysed by aspartate 1-decarboxylase: EB229_32935, EB229_33530.
(5) (R)-Pantoate + beta-Alanine <=> Pantothenate. ATP + (R)-Pantoate + beta-Alanine <=> AMP + Diphosphate + Pantothenate (R02473, EC 6.3.2.1). Catalysed by pantoate--beta-alanine ligase: EB229_24090.

[Coenzyme A biosynthesis, pantothenate => CoA (module M00120, complete in this genome)]
(1) Pantothenate <=> D-4'-Phosphopantothenate. ATP + Pantothenate <=> ADP + D-4'-Phosphopantothenate (R03018, EC 2.7.1.33). Catalysed by type I pantothenate kinase: EB229_02320.
(2) D-4'-Phosphopantothenate <=> (R)-4'-Phosphopantothenoyl-L-cysteine. CTP + D-4'-Phosphopantothenate + L-Cysteine <=> CMP + Diphosphate + (R)-4'-Phosphopantothenoyl-L-cysteine (R04231, EC 6.3.2.5). Catalysed by phosphopantothenoylcysteine decarboxylase / phosphopantothenate---cysteine ligase: coaBC (EB229_09385).
(3) (R)-4'-Phosphopantothenoyl-L-cysteine <=> Pantetheine 4'-phosphate. (R)-4'-Phosphopantothenoyl-L-cysteine <=> Pantetheine 4'-phosphate + CO2 (R03269, EC 4.1.1.36). Catalysed by phosphopantothenoylcysteine decarboxylase / phosphopantothenate---cysteine ligase: coaBC.
(4) Pantetheine 4'-phosphate <=> Dephospho-CoA. ATP + Pantetheine 4'-phosphate <=> Diphosphate + Dephospho-CoA (R03035, EC 2.7.7.3). Catalysed by pantetheine-phosphate adenylyltransferase: coaD (EB229_21850).
(5) Dephospho-CoA <=> CoA. ATP + Dephospho-CoA <=> ADP + CoA (R00130, EC 2.7.1.24). Catalysed by dephospho-CoA kinase: EB229_04435.

[Biotin biosynthesis, pimeloyl-ACP/CoA => biotin (module M00123, complete in this genome)]
(1) Pimeloyl-[acyl-carrier protein] <=> 8-Amino-7-oxononanoate. Pimeloyl-[acyl-carrier protein] + L-Alanine <=> 8-Amino-7-oxononanoate + Acyl-carrier protein + CO2 (R10124, EC 2.3.1.47). Catalysed by 8-amino-7-oxononanoate synthase: EB229_33510.
(2) New starting compound: Pimeloyl-CoA <=> 8-Amino-7-oxononanoate. Pimeloyl-CoA + L-Alanine <=> 8-Amino-7-oxononanoate + CoA + CO2 (R03210, EC 2.3.1.47). Catalysed by 8-amino-7-oxononanoate synthase: EB229_33510.
(3) 8-Amino-7-oxononanoate <=> 7,8-Diaminononanoate. S-Adenosyl-L-methionine + 8-Amino-7-oxononanoate <=> S-Adenosyl-4-methylthio-2-oxobutanoate + 7,8-Diaminononanoate (R03231, EC 2.6.1.62). Catalysed by adenosylmethionine---8-amino-7-oxononanoate aminotransferase: EB229_33520.
(4) 7,8-Diaminononanoate <=> Dethiobiotin. ATP + 7,8-Diaminononanoate + CO2 <=> ADP + Orthophosphate + Dethiobiotin (R03182, EC 6.3.3.3). Catalysed by dethiobiotin synthetase: bioD (EB229_33515).
(5) Dethiobiotin <=> Biotin. Dethiobiotin + Sulfur donor + 2 S-Adenosyl-L-methionine + 2 e- + 2 H+ <=> Biotin + 2 L-Methionine + 2 5'-Deoxyadenosine (R01078, EC 2.8.1.6). Catalysed by biotin synthase: bioB (EB229_33505).

[Galactonate degradation, De Ley-Doudoroff pathway, galactonate => glycerate-3P (module M00552, complete in this genome)]
(1) D-Galactonate <=> 2-Dehydro-3-deoxy-D-galactonate. D-Galactonate <=> 2-Dehydro-3-deoxy-D-galactonate + H2O (R03033, EC 4.2.1.6). Catalysed by galactonate dehydratase: EB229_02555, EB229_02575, EB229_11645, EB229_13790, EB229_13800, EB229_15720, EB229_15750, EB229_29470.
(2) 2-Dehydro-3-deoxy-D-galactonate <=> 2-Dehydro-3-deoxy-6-phospho-D-galactonate. ATP + 2-Dehydro-3-deoxy-D-galactonate <=> ADP + 2-Dehydro-3-deoxy-6-phospho-D-galactonate (R03387, EC 2.7.1.58). Catalysed by 2-dehydro-3-deoxygalactonokinase: EB229_03645.
(3) 2-Dehydro-3-deoxy-6-phospho-D-galactonate <=> D-Glyceraldehyde 3-phosphate. 2-Dehydro-3-deoxy-6-phospho-D-galactonate <=> Pyruvate + D-Glyceraldehyde 3-phosphate (R01064, EC 4.1.2.21). Catalysed by 2-dehydro-3-deoxyphosphogalactonate aldolase: EB229_03640.
(4) D-Glyceraldehyde 3-phosphate <=> 3-Phospho-D-glyceroyl phosphate. Reaction R01061 (gap), as in step 6 of module M00001.
(5) 3-Phospho-D-glyceroyl phosphate <=> 3-Phospho-D-glycerate. Reaction R01512 (pgk), as in step 7 of module M00001.

[Molybdenum cofactor biosynthesis, GTP => molybdenum cofactor (module M00880, complete in this genome)]
(1) GTP <=> (8S)-3',8-Cyclo-7,8-dihydroguanosine 5'-triphosphate. GTP + S-Adenosyl-L-methionine + Reduced acceptor <=> (8S)-3',8-Cyclo-7,8-dihydroguanosine 5'-triphosphate + 5'-Deoxyadenosine + L-Methionine + Acceptor (R09394, EC 4.1.99.22). Catalysed by GTP 3',8-cyclase: EB229_22865.
(2) (8S)-3',8-Cyclo-7,8-dihydroguanosine 5'-triphosphate <=> Precursor Z. (8S)-3',8-Cyclo-7,8-dihydroguanosine 5'-triphosphate + H2O <=> Precursor Z + Diphosphate (R11372, EC 4.6.1.17). Catalysed by cyclic pyranopterin monophosphate synthase: moaC (EB229_22565).
(3) Precursor Z <=> Molybdopterin. Precursor Z + 2 Thiocarboxy-[sulfur-carrier protein] <=> Molybdopterin + 2 Sulfur-carrier protein (R09395, EC 2.8.1.12). Catalysed by molybdopterin synthase catalytic subunit: EB229_27060.
(4) Molybdopterin <=> Adenylated molybdopterin. ATP + Molybdopterin <=> Diphosphate + Adenylated molybdopterin (R09726, EC 2.7.7.75). Catalysed by molybdopterin adenylyltransferase: moaB (EB229_29010).
(5) Adenylated molybdopterin <=> Molybdoenzyme molybdenum cofactor. Adenylated molybdopterin + Molybdate <=> Molybdoenzyme molybdenum cofactor + AMP + H2O (R09735, EC 2.10.1.1). Catalysed by molybdopterin molybdotransferase: EB229_22560.

[Adenine ribonucleotide biosynthesis, IMP => ADP,ATP (module M00049, complete in this genome)]
(1) IMP <=> N6-(1,2-Dicarboxyethyl)-AMP. GTP + IMP + L-Aspartate <=> GDP + Orthophosphate + N6-(1,2-Dicarboxyethyl)-AMP (R01135, EC 6.3.4.4). Catalysed by adenylosuccinate synthase: EB229_06690.
(2) N6-(1,2-Dicarboxyethyl)-AMP <=> AMP. N6-(1,2-Dicarboxyethyl)-AMP <=> Fumarate + AMP (R01083, EC 4.3.2.2). Catalysed by adenylosuccinate lyase: EB229_24570.
(3) AMP <=> ADP. ATP + AMP <=> 2 ADP (R00127, EC 2.7.4.3). Catalysed by adenylate kinase: EB229_23595.
(4) ADP <=> ATP. ATP + NDP <=> ADP + Nucleoside triphosphate (R00331, EC 2.7.4.6). Catalysed by nucleoside-diphosphate kinase: EB229_27050.

[C1-unit interconversion, prokaryotes (module M00140, complete in this genome)]
(1) Tetrahydrofolate <=> 5,10-Methylenetetrahydrofolate. Reaction R00945 (EB229_25655, EB229_32345), as in step 4 of module M00975.
(2) 5,10-Methylenetetrahydrofolate <=> 5,10-Methenyltetrahydrofolate. 5,10-Methylenetetrahydrofolate + NADP+ <=> 5,10-Methenyltetrahydrofolate + NADPH (R01220, EC 1.5.1.5). Catalysed by methylenetetrahydrofolate dehydrogenase (NADP+) / methenyltetrahydrofolate cyclohydrolase: folD (EB229_12960).
(3) 5,10-Methenyltetrahydrofolate <=> 10-Formyltetrahydrofolate. 5,10-Methenyltetrahydrofolate + H2O <=> 10-Formyltetrahydrofolate + H+ (R01655, EC 3.5.4.9). Catalysed by methylenetetrahydrofolate dehydrogenase (NADP+) / methenyltetrahydrofolate cyclohydrolase: folD.
(4) 10-Formyltetrahydrofolate <=> Tetrahydrofolate. Tetrahydrofolate + Formate + ATP <=> ADP + Orthophosphate + 10-Formyltetrahydrofolate (R00943, EC 6.3.4.3). Catalysed by formate--tetrahydrofolate ligase: EB229_11060.

[UDP-Glc biosynthesis, Glc => UDP-Glc (module M00549, complete in this genome)]
(1) alpha-D-Glucose <=> alpha-D-Glucose 6-phosphate. Reaction R01786 (EB229_03845, EB229_30030), as in step 1 of module M00001. Alternatively: Reaction R02189 (EB229_05555), as in step 1 of module M00001.
(2) alpha-D-Glucose 6-phosphate <=> D-Glucose 1-phosphate. D-Glucose 1-phosphate <=> alpha-D-Glucose 6-phosphate (R00959, EC 5.4.2.2). Catalysed by phosphoglucomutase: EB229_28335.
(3) D-Glucose 1-phosphate <=> UDP-glucose. UTP + D-Glucose 1-phosphate <=> Diphosphate + UDP-glucose (R00289, EC 2.7.7.9). Catalysed by UTP--glucose-1-phosphate uridylyltransferase: EB229_01180, galU (EB229_09910).

[Glycine cleavage system (module M00621, complete in this genome)]
(1) Glycine + Lipoylprotein <=> [Protein]-S8-aminomethyldihydrolipoyllysine + CO2 (R03425, EC 1.4.4.2). Catalysed by glycine cleavage system P protein (glycine dehydrogenase): gcvP (EB229_21225).
(2) [Protein]-S8-aminomethyldihydrolipoyllysine + Tetrahydrofolate <=> Dihydrolipoylprotein + 5,10-Methylenetetrahydrofolate + Ammonia (R04125, EC 2.1.2.10). Catalysed by glycine cleavage system T protein (aminomethyltransferase): EB229_03445, gcvT (EB229_21235).
(3) Dihydrolipoylprotein <=> Lipoylprotein. Dihydrolipoylprotein + NAD+ <=> Lipoylprotein + NADH + H+ (R03815, EC 1.8.1.4). Catalysed by dihydrolipoyl dehydrogenase: lpdA, EB229_05230.
(4) From the substrate of step 2: Glycine + Tetrahydrofolate <=> Ammonia + 5,10-Methylenetetrahydrofolate. Glycine + Tetrahydrofolate + NAD+ <=> 5,10-Methylenetetrahydrofolate + Ammonia + CO2 + NADH + H+ (R01221, EC 1.4.1.27). Catalysed by glycine cleavage system P protein (glycine dehydrogenase): gcvP; dihydrolipoyl dehydrogenase: lpdA, EB229_05230; glycine cleavage system T protein (aminomethyltransferase): EB229_03445, gcvT; glycine cleavage system H protein: gcvH (EB229_21230).

[Leucine biosynthesis, 2-oxoisovalerate => 2-oxoisocaproate (module M00432, complete in this genome)]
(1) 3-Methyl-2-oxobutanoic acid + Acetyl-CoA <=> alpha-Isopropylmalate. alpha-Isopropylmalate + CoA <=> Acetyl-CoA + 3-Methyl-2-oxobutanoic acid + H2O (R01213, EC 2.3.3.13). Catalysed by 2-isopropylmalate synthase: leuA (EB229_10950), EB229_27475.
(2) alpha-Isopropylmalate => (2R,3S)-3-Isopropylmalate. alpha-Isopropylmalate <=> 2-Isopropylmaleate + H2O (R03968, EC 4.2.1.33). Catalysed by 3-isopropylmalate/(R)-2-methylmalate dehydratase large subunit: leuC (EB229_05305); 3-isopropylmalate/(R)-2-methylmalate dehydratase small subunit: leuD (EB229_04820). Then: (2R,3S)-3-Isopropylmalate <=> 2-Isopropylmaleate + H2O (R04001, EC 4.2.1.33). Catalysed by 3-isopropylmalate/(R)-2-methylmalate dehydratase large subunit: leuC; 3-isopropylmalate/(R)-2-methylmalate dehydratase small subunit: leuD.
(3) (2R,3S)-3-Isopropylmalate <=> 4-Methyl-2-oxopentanoate. (2R,3S)-3-Isopropylmalate + NAD+ <=> (2S)-2-Isopropyl-3-oxosuccinate + NADH + H+ (R04426, EC 1.1.1.85). Catalysed by 3-isopropylmalate dehydrogenase: leuB (EB229_04840). Then: 4-Methyl-2-oxopentanoate + CO2 <=> (2S)-2-Isopropyl-3-oxosuccinate (R01652). Non-enzymatic.

[Fatty acid biosynthesis, initiation (module M00082, complete in this genome)]
(1) Acetyl-CoA <=> Malonyl-CoA. ATP + Acetyl-CoA + HCO3- <=> ADP + Orthophosphate + Malonyl-CoA (R00742, EC 6.4.1.2). Catalysed by acetyl-CoA carboxylase, biotin carboxylase subunit: EB229_13740, accC (EB229_24055); acetyl-CoA carboxylase carboxyl transferase subunit alpha: EB229_07895; acetyl-CoA carboxylase carboxyl transferase subunit beta: EB229_02095; acetyl-CoA carboxylase biotin carboxyl carrier protein: EB229_13745, EB229_24050.
(2) Malonyl-CoA <=> Malonyl-[acyl-carrier protein]. Malonyl-CoA + Acyl-carrier protein <=> CoA + Malonyl-[acyl-carrier protein] (R01626, EC 2.3.1.39). Catalysed by [acyl-carrier-protein] S-malonyltransferase: fabD (EB229_27275).
(3) From the substrate of step 1: Acetyl-CoA <=> Acetyl-[acyl-carrier protein]. Reaction R01624. No gene is listed for this step.
(4) Acetyl-[acyl-carrier protein] + Malonyl-[acyl-carrier protein] <=> Acetoacetyl-[acp]. Reaction R04355 (EB229_00055, EB229_15475, EB229_20190, EB229_20195, fabF), as in step 1 of module M00083.
  Alternative to steps 3-4: Acetyl-CoA + Malonyl-[acyl-carrier protein] <=> Acetoacetyl-[acp]. Acetyl-CoA + Malonyl-[acyl-carrier protein] <=> Acetoacetyl-[acp] + CoA + CO2 (R10707, EC 2.3.1.180). Catalysed by 3-oxoacyl-[acyl-carrier-protein] synthase III: EB229_25565, EB229_33525.

[dTDP-L-Rha biosynthesis, Glc-1P => dTDP-L-Rha (module M00793, complete in this genome)]
(1) D-Glucose 1-phosphate <=> dTDP-glucose. dTTP + D-Glucose 1-phosphate <=> Diphosphate + dTDP-glucose (R02328, EC 2.7.7.24). Catalysed by glucose-1-phosphate thymidylyltransferase: rfbA (EB229_28515).
(2) dTDP-glucose <=> dTDP-4-oxo-6-deoxy-D-glucose. dTDP-glucose <=> dTDP-4-oxo-6-deoxy-D-glucose + H2O (R06513, EC 4.2.1.46). Catalysed by dTDP-glucose 4,6-dehydratase: rfbB (EB229_28505).
(3) dTDP-4-oxo-6-deoxy-D-glucose <=> dTDP-4-dehydro-beta-L-rhamnose (R06514, EC 5.1.3.13). Catalysed by dTDP-4-dehydrorhamnose 3,5-epimerase: EB229_00990, rfbC (EB229_28510).
(4) dTDP-4-dehydro-beta-L-rhamnose <=> dTDP-L-rhamnose. dTDP-L-rhamnose + NADP+ <=> dTDP-4-dehydro-beta-L-rhamnose + NADPH + H+ (R02777, EC 1.1.1.133). Catalysed by dTDP-4-dehydrorhamnose reductase: rfbD (EB229_28500).

[Glycogen biosynthesis, glucose-1P => glycogen/starch (module M00854, complete in this genome)]
(1) D-Glucose 1-phosphate <=> UDP-glucose. Reaction R00289 (EB229_01180, galU), as in step 3 of module M00549.
(2) UDP-glucose <=> Amylose. Reaction R00292. No gene is listed for this step.
(3) From the substrate of step 1: D-Glucose 1-phosphate <=> ADP-glucose. ATP + D-Glucose 1-phosphate <=> Diphosphate + ADP-glucose (R00948, EC 2.7.7.27). Catalysed by glucose-1-phosphate adenylyltransferase: glgC (EB229_28345).
(4) ADP-glucose <=> Amylose. ADP-glucose + Amylose <=> ADP + Amylose (R02421, EC 2.4.1.21). Catalysed by starch synthase: glgA (EB229_28340).
(5) Amylose <=> Starch (R02110, EC 2.4.1.18). Catalysed by 1,4-alpha-glucan branching enzyme: glgB (EB229_28350).

[Lipoic acid biosynthesis, plants and bacteria, octanoyl-ACP => dihydrolipoyl-E2/H (module M00881, complete in this genome)]
(1) Octanoyl-[acp] <=> [Lipoyl-carrier protein E2]-N6-octanoyl-L-lysine. Octanoyl-[acp] + Lipoyl-carrier protein E2 <=> [Lipoyl-carrier protein E2]-N6-octanoyl-L-lysine + Acyl-carrier protein (R12427, EC 2.3.1.181). Catalysed by lipoyl(octanoyl) transferase: lipB (EB229_19570).
(2) [Lipoyl-carrier protein E2]-N6-octanoyl-L-lysine <=> Enzyme N6-(dihydrolipoyl)lysine. [Lipoyl-carrier protein E2]-N6-octanoyl-L-lysine + [Fe-S] cluster scaffold protein carrying a [4Fe-4S]2+ cluster + 2 S-Adenosyl-L-methionine + 2 Reduced [2Fe-2S] ferredoxin + 8 H+ <=> Enzyme N6-(dihydrolipoyl)lysine + [Fe-S] cluster scaffold protein + 2 Hydrogen sulfide + 4 Fe2+ + 2 L-Methionine + 2 5'-Deoxyadenosine + 2 Oxidized [2Fe-2S] ferredoxin (R12423, EC 2.8.1.8). Catalysed by lipoyl synthase: lipA (EB229_23290).
(3) From the substrate of step 1: Octanoyl-[acp] <=> [Glycine cleavage system H]-N6-octanoyl-L-lysine. Octanoyl-[acp] + Glycine cleavage system H <=> [Glycine cleavage system H]-N6-octanoyl-L-lysine + Acyl-carrier protein (R12428, EC 2.3.1.181). Catalysed by lipoyl(octanoyl) transferase: lipB.
(4) [Glycine cleavage system H]-N6-octanoyl-L-lysine <=> Dihydrolipoylprotein. [Glycine cleavage system H]-N6-octanoyl-L-lysine + [Fe-S] cluster scaffold protein carrying a [4Fe-4S]2+ cluster + 2 S-Adenosyl-L-methionine + 2 Reduced [2Fe-2S] ferredoxin + 8 H+ <=> Dihydrolipoylprotein + [Fe-S] cluster scaffold protein + 2 Hydrogen sulfide + 4 Fe2+ + 2 L-Methionine + 2 5'-Deoxyadenosine + 2 Oxidized [2Fe-2S] ferredoxin (R12424, EC 2.8.1.8). Catalysed by lipoyl synthase: lipA.

[Guanine ribonucleotide degradation, GMP => Urate (module M00959, complete in this genome)]
(1) GMP <=> Guanosine. GMP + H2O <=> Guanosine + Orthophosphate (R01227, EC 3.1.3.5). Catalysed by 5'/3'-nucleotidase: EB229_07705, surE; 5'-nucleotidase / UDP-sugar diphosphatase: EB229_09945.
(2) Guanosine <=> Guanine. Guanosine + Orthophosphate <=> Guanine + alpha-D-Ribose 1-phosphate (R02147, EC 2.4.2.1). Catalysed by purine-nucleoside phosphorylase: EB229_09420; purine-nucleoside phosphorylase: EB229_21690; purine-nucleoside/S-methyl-5'-thioadenosine phosphorylase / adenosine deaminase: pgeF.
(3) Guanine <=> Xanthine. Guanine + H2O <=> Xanthine + Ammonia (R01676, EC 3.5.4.3). Catalysed by guanine deaminase: guaD (EB229_01800).
(4) Xanthine <=> Urate. Reaction R02103 (EB229_17220, EB229_17225, xdhA, xdhB, EB229_17230), as in step 7 of module M00958.

[Ectoine degradation, ectoine => aspartate (module M00919, complete in this genome)]
(1) Ectoine <=> N(alpha)-Acetyl-L-2,4-diaminobutyrate. Ectoine + H2O <=> N(alpha)-Acetyl-L-2,4-diaminobutyrate (R09800, EC 3.5.4.44). Catalysed by ectoine hydrolase: EB229_24905, doeA (EB229_30510), doeA (EB229_32010), EB229_32765.
(2) N(alpha)-Acetyl-L-2,4-diaminobutyrate <=> L-2,4-Diaminobutanoate. N(alpha)-Acetyl-L-2,4-diaminobutyrate + H2O <=> L-2,4-Diaminobutanoate + Acetate (R09801, EC 3.5.1.125). Catalysed by N2-acetyl-L-2,4-diaminobutanoate deacetylase: doeB (EB229_30505), doeB (EB229_32015), EB229_32460.
(3) L-2,4-Diaminobutanoate <=> L-Aspartate 4-semialdehyde. Reaction R06977 (ectB, EB229_30565, EB229_32395, EB229_32755), as in step 3 of module M00033.
(4) L-Aspartate 4-semialdehyde <=> L-Aspartate. L-Aspartate 4-semialdehyde + NAD+ + H2O <=> L-Aspartate + NADH + H+ (R09805, EC 1.2.1.-). Catalysed by aspartate-semialdehyde dehydrogenase: EB229_30560, EB229_32760.

[Serine biosynthesis, glycerate-3P => serine (module M00020, complete in this genome)]
(1) 3-Phospho-D-glycerate <=> 3-Phosphonooxypyruvate. 3-Phospho-D-glycerate + NAD+ <=> 3-Phosphonooxypyruvate + NADH + H+ (R01513, EC 1.1.1.95). Catalysed by D-3-phosphoglycerate dehydrogenase / 2-oxoglutarate reductase: EB229_06680, EB229_08775, EB229_29850.
(2) 3-Phosphonooxypyruvate <=> O-Phospho-L-serine. O-Phospho-L-serine + 2-Oxoglutarate <=> 3-Phosphonooxypyruvate + L-Glutamate (R04173, EC 2.6.1.52). Catalysed by phosphoserine aminotransferase: EB229_06675.
(3) O-Phospho-L-serine <=> L-Serine. O-Phospho-L-serine + H2O <=> L-Serine + Orthophosphate (R00582, EC 3.1.3.3). Catalysed by phosphoserine phosphatase: serB (EB229_19150).

[Proline biosynthesis, glutamate => proline (module M00015, complete in this genome)]
(1) L-Glutamate <=> L-Glutamyl 5-phosphate. ATP + L-Glutamate <=> ADP + L-Glutamyl 5-phosphate (R00239, EC 2.7.2.11). Catalysed by glutamate 5-kinase: EB229_06175.
(2) L-Glutamyl 5-phosphate <=> L-Glutamate 5-semialdehyde. L-Glutamate 5-semialdehyde + Orthophosphate + NADP+ <=> L-Glutamyl 5-phosphate + NADPH + H+ (R03313, EC 1.2.1.41). Catalysed by glutamate-5-semialdehyde dehydrogenase: EB229_06180.
(3) L-Glutamate 5-semialdehyde <=> (S)-1-Pyrroline-5-carboxylate. L-Glutamate 5-semialdehyde <=> (S)-1-Pyrroline-5-carboxylate + H2O (R03314). Non-enzymatic.
(4) (S)-1-Pyrroline-5-carboxylate <=> L-Proline. L-Proline + NADP+ <=> (S)-1-Pyrroline-5-carboxylate + NADPH + H+ (R01251, EC 1.5.1.2). Catalysed by pyrroline-5-carboxylate reductase: EB229_12920, EB229_23195.

[Propanoyl-CoA metabolism, propanoyl-CoA => succinyl-CoA (module M00741, complete in this genome)]
(1) Propanoyl-CoA <=> (S)-Methylmalonyl-CoA. ATP + Propanoyl-CoA + HCO3- <=> ADP + Orthophosphate + (S)-Methylmalonyl-CoA (R01859, EC 6.4.1.3). Catalysed by propionyl-CoA carboxylase alpha subunit: EB229_21280; propionyl-CoA carboxylase beta subunit: EB229_23480.
(2) (S)-Methylmalonyl-CoA <=> (R)-Methylmalonyl-CoA. (R)-Methylmalonyl-CoA <=> (S)-Methylmalonyl-CoA (R02765, EC 5.1.99.1). Catalysed by methylmalonyl-CoA/ethylmalonyl-CoA epimerase: mce (EB229_19540).
(3) (R)-Methylmalonyl-CoA <=> Succinyl-CoA (R00833, EC 5.4.99.2). Catalysed by methylmalonyl-CoA mutase: EB229_28185, EB229_28190.

[Betaine biosynthesis, choline => betaine (module M00555, complete in this genome)]
(1) Choline <=> Betaine aldehyde. Choline + Acceptor <=> Betaine aldehyde + Reduced acceptor (R01025, EC 1.1.99.1). Catalysed by choline dehydrogenase: betA (EB229_28230).
(2) Betaine aldehyde <=> Betaine. Betaine aldehyde + NAD+ + H2O <=> Betaine + NADH + 2 H+ (R02565, EC 1.2.1.8). Catalysed by betaine-aldehyde dehydrogenase: EB229_28235. Alternatively: Betaine aldehyde + NADP+ + H2O <=> Betaine + NADPH + 2 H+ (R02566, EC 1.2.1.8). Catalysed by betaine-aldehyde dehydrogenase: EB229_28235.

[Assimilatory nitrate reduction, nitrate => ammonia (module M00531, complete in this genome)]
(1) Nitrate <=> Nitrite. Nitrite + Acceptor + H2O <=> Nitrate + Reduced acceptor (R00798, EC 1.7.99.-). Catalysed by assimilatory nitrate reductase catalytic subunit: EB229_10560.
(2) Nitrite <=> Ammonia. Ammonia + 3 NAD+ + 2 H2O <=> Nitrite + 3 NADH + 3 H+ (R00787, EC 1.7.1.4). Catalysed by nitrite reductase [NAD(P)H] small subunit: nirD (EB229_10565); nitrite reductase [NAD(P)H] large subunit: EB229_10570. Alternatively: Ammonia + 3 NADP+ + 2 H2O <=> Nitrite + 3 NADPH + 3 H+ (R00789, EC 1.7.1.4). Catalysed by nitrite reductase [NAD(P)H] small subunit: nirD; nitrite reductase [NAD(P)H] large subunit: EB229_10570.

[Phosphatidylcholine (PC) biosynthesis, PE => PC (module M00091, complete in this genome)]
(1) Phosphatidylethanolamine <=> Phosphatidyl-N-methylethanolamine. S-Adenosyl-L-methionine + Phosphatidylethanolamine <=> S-Adenosyl-L-homocysteine + Phosphatidyl-N-methylethanolamine (R02056, EC 2.1.1.17). Catalysed by phosphatidylethanolamine/phosphatidyl-N-methylethanolamine N-methyltransferase: EB229_00770, EB229_03600.
(2) Phosphatidyl-N-methylethanolamine <=> Phosphatidyl-N-dimethylethanolamine. S-Adenosyl-L-methionine + Phosphatidyl-N-methylethanolamine <=> S-Adenosyl-L-homocysteine + Phosphatidyl-N-dimethylethanolamine (R03424, EC 2.1.1.71). Catalysed by phosphatidylethanolamine/phosphatidyl-N-methylethanolamine N-methyltransferase: EB229_00770, EB229_03600.
(3) Phosphatidyl-N-dimethylethanolamine <=> Phosphatidylcholine. S-Adenosyl-L-methionine + Phosphatidyl-N-dimethylethanolamine <=> S-Adenosyl-L-homocysteine + Phosphatidylcholine (R01320, EC 2.1.1.71). Catalysed by phosphatidylethanolamine/phosphatidyl-N-methylethanolamine N-methyltransferase: EB229_00770, EB229_03600.

[Phosphatidylethanolamine (PE) biosynthesis, PA => PS => PE (module M00093, complete in this genome)]
(1) Phosphatidate <=> CDP-diacylglycerol. CTP + Phosphatidate <=> Diphosphate + CDP-diacylglycerol (R01799, EC 2.7.7.41). Catalysed by phosphatidate cytidylyltransferase: EB229_22460, EB229_26410.
(2) CDP-diacylglycerol <=> Phosphatidylserine. CDP-diacylglycerol + L-Serine <=> CMP + Phosphatidylserine (R01800, EC 2.7.8.8). Catalysed by CDP-diacylglycerol---serine O-phosphatidyltransferase: EB229_27405.
(3) Phosphatidylserine <=> Phosphatidylethanolamine. Phosphatidylserine <=> Phosphatidylethanolamine + CO2 (R02055, EC 4.1.1.65). Catalysed by phosphatidylserine decarboxylase: EB229_27410.

[Arginine biosynthesis, ornithine => arginine (module M00844, complete in this genome)]
(1) Carbamoyl phosphate + L-Ornithine <=> L-Citrulline. Carbamoyl phosphate + L-Ornithine <=> Orthophosphate + L-Citrulline (R01398, EC 2.1.3.3). Catalysed by ornithine carbamoyltransferase: argF (EB229_15200), argF (EB229_34155).
(2) L-Citrulline + L-Aspartate <=> N-(L-Arginino)succinate. ATP + L-Citrulline + L-Aspartate <=> AMP + Diphosphate + N-(L-Arginino)succinate (R01954, EC 6.3.4.5). Catalysed by argininosuccinate synthase: EB229_04970.
(3) N-(L-Arginino)succinate <=> L-Arginine + Fumarate. N-(L-Arginino)succinate <=> Fumarate + L-Arginine (R01086, EC 4.3.2.1). Catalysed by argininosuccinate lyase: argH (EB229_08170).

[UDP-Xyl/L-Ara biosynthesis, UDP-Glc => UDP-Xyl => UDP-L-Ala (module M00997, complete in this genome)]
(1) UDP-glucose <=> UDP-glucuronate. UDP-glucose + H2O + 2 NAD+ <=> UDP-glucuronate + 2 NADH + 2 H+ (R00286, EC 1.1.1.22). Catalysed by UDPglucose 6-dehydrogenase: EB229_01230.
(2) UDP-glucuronate <=> UDP-D-xylose. UDP-glucuronate <=> UDP-D-xylose + CO2 (R01384, EC 4.1.1.35). Catalysed by UDP-glucuronate decarboxylase: EB229_23925, EB229_27160.
(3) UDP-D-xylose <=> UDP-L-arabinose. UDP-L-arabinose <=> UDP-D-xylose (R01473, EC 5.1.3.5). Catalysed by UDP-arabinose 4-epimerase: galE (EB229_27165).

[GDP-Man biosynthesis, Fru-6P => GDP-Man (module M01000, complete in this genome)]
(1) D-Fructose 6-phosphate <=> D-Mannose 6-phosphate. D-Mannose 6-phosphate <=> D-Fructose 6-phosphate (R00772, EC 5.3.1.8). Catalysed by mannose-1-phosphate guanylyltransferase / mannose-6-phosphate isomerase: EB229_33645.
(2) D-Mannose 6-phosphate <=> D-Mannose 1-phosphate (R01818, EC 5.4.2.8). Catalysed by phosphomannomutase: EB229_28430, EB229_33650.
(3) D-Mannose 1-phosphate <=> GDP-mannose. GTP + D-Mannose 1-phosphate <=> Diphosphate + GDP-mannose (R00885, EC 2.7.7.13). Catalysed by mannose-1-phosphate guanylyltransferase / mannose-6-phosphate isomerase: EB229_33645.

[Cysteine biosynthesis, serine => cysteine (module M00021, complete in this genome)]
(1) L-Serine <=> O-Acetyl-L-serine. L-Serine + Acetyl-CoA <=> O-Acetyl-L-serine + CoA (R00586, EC 2.3.1.30). Catalysed by serine O-acetyltransferase: cysE (EB229_24170).
(2) O-Acetyl-L-serine + Hydrogen sulfide <=> L-Cysteine. O-Acetyl-L-serine + Hydrogen sulfide <=> L-Cysteine + Acetate (R00897, EC 2.5.1.47). Catalysed by cysteine synthase: EB229_03750, cysK (EB229_03940), EB229_23450.

[C10-C20 isoprenoid biosynthesis, bacteria (module M00364, complete in this genome)]
(1) Dimethylallyl diphosphate + Isopentenyl diphosphate <=> Geranyl diphosphate. Dimethylallyl diphosphate + Isopentenyl diphosphate <=> Diphosphate + Geranyl diphosphate (R01658, EC 2.5.1.1). Catalysed by farnesyl diphosphate synthase: EB229_07035, EB229_31555.
(2) Geranyl diphosphate + Isopentenyl diphosphate <=> trans,trans-Farnesyl diphosphate. Geranyl diphosphate + Isopentenyl diphosphate <=> Diphosphate + trans,trans-Farnesyl diphosphate (R02003, EC 2.5.1.10). Catalysed by farnesyl diphosphate synthase: EB229_07035, EB229_31555.
(3) trans,trans-Farnesyl diphosphate + Isopentenyl diphosphate <=> Geranylgeranyl diphosphate. Reaction R02061. No gene is listed for this step.

[Polyamine biosynthesis, arginine => ornithine => putrescine (module M00134, complete in this genome)]
(1) L-Arginine <=> L-Ornithine. L-Arginine + H2O <=> L-Ornithine + Urea (R00551, EC 3.5.3.1). Catalysed by arginase: EB229_02335, rocF (EB229_14095), EB229_26960.
(2) L-Ornithine <=> Putrescine. L-Ornithine <=> Putrescine + CO2 (R00670, EC 4.1.1.17). Catalysed by ornithine decarboxylase: EB229_10090, EB229_18580.

[GABA biosynthesis, eukaryotes, putrescine => GABA (module M00135, complete in this genome)]
(1) Putrescine <=> N-Acetylputrescine. Reaction R01156. No gene is listed for this step.
(2) N-Acetylputrescine <=> N4-Acetylaminobutanal. N-Acetylputrescine + H2O + Oxygen <=> N4-Acetylaminobutanal + Ammonia + Hydrogen peroxide (R04025, EC 1.4.3.4). Catalysed by monoamine oxidase: EB229_07510.
(3) N4-Acetylaminobutanal <=> 4-Acetamidobutanoate. N4-Acetylaminobutanal + NAD+ + H2O <=> 4-Acetamidobutanoate + NADH + H+ (R05050, EC 1.2.1.3). Catalysed by aldehyde dehydrogenase (NAD+): EB229_03485, EB229_13425, EB229_15770, EB229_16160, EB229_32895.
(4) 4-Acetamidobutanoate <=> 4-Aminobutanoate. Reaction R01987. No gene is listed for this step.

[Cysteine biosynthesis, homocysteine + serine => cysteine (module M00338, complete in this genome)]
(1) L-Serine + L-Homocysteine <=> L-Cystathionine. L-Serine + L-Homocysteine <=> L-Cystathionine + H2O (R01290, EC 4.2.1.22). Catalysed by cystathionine beta-synthase: EB229_04385.
(2) L-Cystathionine <=> L-Cysteine. L-Cystathionine + H2O <=> L-Cysteine + Ammonia + 2-Oxobutanoate (R01001, EC 4.4.1.1). Catalysed by cystathionine gamma-lyase: EB229_04390, EB229_18665.

[Glutathione biosynthesis, glutamate => glutathione (module M00118, complete in this genome)]
(1) L-Glutamate <=> gamma-L-Glutamyl-L-cysteine. ATP + L-Glutamate + L-Cysteine <=> ADP + Orthophosphate + gamma-L-Glutamyl-L-cysteine (R00894, EC 6.3.2.2). Catalysed by glutamate---cysteine ligase: EB229_14450.
(2) gamma-L-Glutamyl-L-cysteine <=> Glutathione. ATP + gamma-L-Glutamyl-L-cysteine + Glycine <=> ADP + Orthophosphate + Glutathione (R00497, EC 6.3.2.3). Catalysed by glutathione synthase: EB229_03675.

[CAM (Crassulacean acid metabolism), light (module M00169, complete in this genome)]
(1) (S)-Malate <=> Pyruvate + CO2. (S)-Malate + NADP+ <=> Pyruvate + CO2 + NADPH + H+ (R00216, EC 1.1.1.40). Catalysed by malate dehydrogenase (oxaloacetate-decarboxylating)(NADP+): EB229_00950, EB229_21535.
(2) Pyruvate <=> Phosphoenolpyruvate. ATP + Pyruvate + Orthophosphate <=> AMP + Phosphoenolpyruvate + Diphosphate (R00206, EC 2.7.9.1). Catalysed by pyruvate, orthophosphate dikinase: EB229_28560.

[Proline degradation, proline => glutamate (module M00970, complete in this genome)]
(1) L-Proline <=> (S)-1-Pyrroline-5-carboxylate. L-Proline + Quinone <=> (S)-1-Pyrroline-5-carboxylate + Hydroquinone (R01253, EC 1.5.5.2). Catalysed by RHH-type transcriptional regulator, proline utilization regulon repressor / proline dehydrogenase / delta 1-pyrroline-5-carboxylate dehydrogenase: putA (EB229_20265).
(2) (S)-1-Pyrroline-5-carboxylate <=> L-Glutamate 5-semialdehyde. L-Glutamate 5-semialdehyde <=> (S)-1-Pyrroline-5-carboxylate + H2O (R03314). Non-enzymatic.
(3) L-Glutamate 5-semialdehyde <=> L-Glutamate. L-Glutamate 5-semialdehyde + NADP+ + H2O <=> L-Glutamate + NADPH + H+ (R13148, EC 1.2.1.88). Catalysed by RHH-type transcriptional regulator, proline utilization regulon repressor / proline dehydrogenase / delta 1-pyrroline-5-carboxylate dehydrogenase: putA.

[GDP-L-Fuc biosynthesis, GDP-Man => GDP-L-Fuc (module M01016, complete in this genome)]
(1) GDP-mannose <=> GDP-4-dehydro-6-deoxy-D-mannose. GDP-mannose <=> GDP-4-dehydro-6-deoxy-D-mannose + H2O (R00888, EC 4.2.1.47). Catalysed by GDPmannose 4,6-dehydratase: gmd (EB229_33425).
(2) GDP-4-dehydro-6-deoxy-D-mannose <=> GDP-L-fucose. GDP-L-fucose + NADP+ <=> GDP-4-dehydro-6-deoxy-D-mannose + NADPH + H+ (R05692, EC 1.1.1.271). Catalysed by GDP-L-fucose synthase: EB229_33420.

[beta-Oxidation (module M00087, partly present)]
(1) Palmitoyl-CoA <=> trans-Hexadec-2-enoyl-CoA. Palmitoyl-CoA + FAD <=> trans-Hexadec-2-enoyl-CoA + FADH2 (R01279, EC 1.3.8.7, 1.3.8.8). Catalysed by acyl-CoA dehydrogenase: EB229_02230, EB229_09665; long-chain-acyl-CoA dehydrogenase: EB229_34245.
(2) trans-Hexadec-2-enoyl-CoA <=> (S)-3-Hydroxyhexadecanoyl-CoA. (S)-3-Hydroxyhexadecanoyl-CoA <=> trans-Hexadec-2-enoyl-CoA + H2O (R04738, EC 4.2.1.17). Catalysed by enoyl-CoA hydratase: EB229_34405; 3-hydroxyacyl-CoA dehydrogenase / enoyl-CoA hydratase / 3-hydroxybutyryl-CoA epimerase: EB229_34235.
(3) (S)-3-Hydroxyhexadecanoyl-CoA <=> 3-Oxopalmitoyl-CoA. (S)-3-Hydroxyhexadecanoyl-CoA + NAD+ <=> 3-Oxopalmitoyl-CoA + NADH + H+ (R04737, EC 1.1.1.35). Catalysed by 3-hydroxyacyl-CoA dehydrogenase / enoyl-CoA hydratase / 3-hydroxybutyryl-CoA epimerase: EB229_34235; 3-hydroxyacyl-CoA dehydrogenase: EB229_05595.
(4) 3-Oxopalmitoyl-CoA <=> Tetradecanoyl-CoA + Acetyl-CoA. Reaction R03991. No gene is listed for this step.
